Cysteine and methionine metabolism in Mycobacterium tuberculosis (strain CCDC5180)
Subsystem of Path2Models BMID000000142136, a genome-scale metabolic model of Mycobacterium tuberculosis (strain CCDC5180). It holds 28 reactions and 27 genes.
The model assigns no subsystems; reactions are grouped by the KEGG pathway of their KEGG reaction, so a group may be only a fragment of its pathway. Arrows are two-way because the pipeline did not curate directions.

reaction | equation | compartment | EC | gene rule | PMID
MNXR1363_i: L-serine hydro-lyase (adding homocysteine; L-cystathionine-forming) | H2O + L-cystathionine dizwitterion <-> homocysteine zwitterion + L-serine | intracellular | 4.2.1.22 | CCDC5180_0987 | -
MNXR32404_i: O4-succinyl-L-homoserine:hydrogen sulfide S-(3-amino-3-carboxypropyl)transferase | O-succinyl-L-homoserinate(1-) + hydrogen sulfide <-> homocysteine zwitterion + succinate(2-) | intracellular | 2.5.1.-, 2.5.1.48, 4.2.99.9 | CCDC5180_0361 | -
MNXR3495_i: 5-Methyltetrahydrofolate:L-homocysteine S-methyltransferase | L-methionine zwitterion + (6S)-5,6,7,8-tetrahydrofolate <-> homocysteine zwitterion + 5-methyltetrahydrofolate(2-) | intracellular | 2.1.1.13, 2.1.1.14 | CCDC5180_1938 or CCDC5180_1038 or CCDC5180_2239 | -
MNXR1361_i: L-cystathionine L-homocysteine-lyase (deaminating; pyruvate-forming) | H2O + L-cystathionine dizwitterion <-> homocysteine zwitterion + NH4(+) + pyruvate | intracellular | 4.4.1.8 | CCDC5180_0066 or CCDC5180_2093 | -
MNXR7613_i: 5-Methyltetrahydropteroyltri-L-glutamate:L-homocysteine S-methyltransferase | homocysteine zwitterion + 5-methyltetrahydropteroyltri-L-glutamate(4-) <-> tetrahydropteroyltri-L-glutamate(4-) + L-methionine zwitterion | intracellular | 2.1.1.14 | CCDC5180_1038 or CCDC5180_1938 or CCDC5180_2239 | -
MNXR3487_i: ATP:L-methionine S-adenosyltransferase | H2O + ATP + L-methionine zwitterion <-> diphosphate(3-) + S-adenosyl-L-methionine + phosphate | intracellular | 2.5.1.6 | CCDC5180_1281 | -
MNXR2929_i: S-Adenosyl-L-methionine:L-homocysteine S-methyltransferase | H(+) + S-adenosyl-L-homocysteine + L-methionine zwitterion <-> homocysteine zwitterion + S-adenosyl-L-methionine | intracellular | 2.1.1.-, 2.1.1.10 | CCDC5180_2239 or CCDC5180_1038 or CCDC5180_1938 | -
MNXR578_i: S-Adenosyl-L-homocysteine hydrolase | S-adenosyl-L-homocysteine + H2O <-> homocysteine zwitterion + adenosine | intracellular | 3.3.1.1 | CCDC5180_2961 | -
MNXR30666_i: O-acetyl-L-homoserine:hydrogen sulfide S-(3-amino-3-carboxypropyl)transferase | O-acetyl-L-homoserine zwitterion + hydrogen sulfide <-> homocysteine zwitterion + acetate | intracellular | 2.5.1.49, 4.2.99.10, 4.2.99.8 | CCDC5180_3048 | -
MNXR30965_i: O3-acetyl-L-serine:hydrogen-sulfide 2-amino-2-carboxyethyltransferase | acetate + L-cysteine zwitterion <-> O-acetyl-L-serine zwitterion + hydrogen sulfide | intracellular | 2.5.1.47, 2.5.1.49, 2.5.1.65, 4.2.99.8 | CCDC5180_0776 or CCDC5180_1228 or CCDC5180_2131 or CCDC5180_3365 | -
MNXR4808_i: acetyl-CoA:L-serine O-acetyltransferase | CoA + O-acetyl-L-serine zwitterion <-> acetyl-CoA(4-) + L-serine | intracellular | 2.3.1.30 | CCDC5180_2132 | -
MNXR3046_i: Acetyl-CoA:L-homoserine O-acetyltransferase | CoA + O-acetyl-L-homoserine zwitterion <-> acetyl-CoA(4-) + L-homoserine zwitterion | intracellular | 2.3.1.31 | CCDC5180_3049 | -
MNXR3044_i: L-Homoserine:NAD+ oxidoreductase | H(+) + NADH(2-) + L-aspartate 4-semialdehyde <-> L-homoserine zwitterion + NAD(+) | intracellular | 1.1.1.3 | CCDC5180_1189 | -
MNXR3045_i: L-homoserine:NADP+ oxidoreductase | H(+) + L-aspartate 4-semialdehyde + NADPH <-> L-homoserine zwitterion + NADP(+) | intracellular | 1.1.1.3 | CCDC5180_1189 | -
MNXR832_i: L-Aspartate-4-semialdehyde:NADP+ oxidoreductase (phosphorylating) | H(+) + 4-phosphonato-L-aspartic acid(2-) + NADPH <-> L-aspartate 4-semialdehyde + NADP(+) + phosphate | intracellular | 1.2.1.11 | CCDC5180_3391 | -
MNXR4815_i: L-Serine hydro-lyase | 2-aminoacrylic acid + H2O <-> L-serine | intracellular | 4.3.1.17 | CCDC5180_0063 | -
MNXR1354_i: O3-Acetyl-L-serine acetate-lyase (adding hydrogen sulfide) | H(+) + S-sulfo-L-cysteine + acetate <-> trioxidosulfanidosulfate(1-) + O-acetyl-L-serine zwitterion | intracellular | 2.5.1.47, 2.5.1.48 | CCDC5180_1228 | -
MNXR5885_i: 3-Mercaptopyruvate:cyanide sulfurtransferase | pyruvate + trioxidosulfanidosulfate(1-) <-> 3-mercaptopyruvate + HSO(3)(-) | intracellular | 2.8.1.2 | CCDC5180_0744 or CCDC5180_2091 or CCDC5180_2833 or CCDC5180_2992 | -
MNXR14935_i: O-acetyl-L-homoserine acetate-lyase (L-homocysteine forming) | H(+) + thioredoxin + trioxidosulfanidosulfate(1-) + O-acetyl-L-homoserine zwitterion <-> homocysteine zwitterion + thioredoxin disulfide + acetate + HSO(3)(-) | intracellular | 2.5.1.49 | CCDC5180_3048 | -
MNXR949_i: Trimethylaminoacetate:L-homosysteine S-methyltransferase | homocysteine zwitterion + betaine <-> N,N-dimethylglycine zwitterion + L-methionine zwitterion | intracellular | 2.1.1.5 | CCDC5180_1038 or CCDC5180_1938 or CCDC5180_2239 | -
MNXR32753_i: L-Cysteine hydrogen-sulfide-lyase (deaminating; pyruvate-forming) | H2O + L-cysteine zwitterion <-> H(+) + NH4(+) + pyruvate + hydrogen sulfide | intracellular | 4.1.99.1, 4.4.1.1, 4.4.1.8 | CCDC5180_0066 or CCDC5180_2093 | -
MNXR1351_i: L-Cystine L-Cysteine-lyase (deaminating) | H2O + L-cystine zwitterion <-> NH4(+) + pyruvate + 3-disulfanyl-L-alanine zwitterion | intracellular | 4.4.1.1, 4.4.1.8 | CCDC5180_0066 or CCDC5180_2093 | -
MNXR861_i: ATP:L-aspartate 4-phosphotransferase | ATP + L-aspartate(1-) <-> 4-phosphonato-L-aspartic acid(2-) + ADP | intracellular | 2.7.2.4 | CCDC5180_3392 | -
MNXR3639_i: S-methyl-5'-thioadenosine:phosphate S-methyl-5-thio-alpha-D-ribosyl-transferase | adenine + S-methyl-5-thio-alpha-D-ribose 1-phosphate(2-) <-> 5'-S-methyl-5'-thioadenosine + phosphate | intracellular | 2.4.2.28 | CCDC5180_0495 | -
MNXR55735_i: Methylthioadenosine methylthioribohydrolase | adenine + 5-S-methyl-5-thio-alpha-D-ribofuranose <-> 5'-S-methyl-5'-thioadenosine + H2O | intracellular | 3.2.2.16, 3.2.2.9 | CCDC5180_0082 | -
MNXR4892_i: S-adenosylmethioninamine:putrescine 3-aminopropyltransferase | H(+) + spermidine(3+) + 5'-S-methyl-5'-thioadenosine <-> putrescine + S-adenosylmethioninaminium | intracellular | 2.5.1.16 | CCDC5180_2370 | -
MNXR4895_i: S-adenosylmethioninamine:spermidine 3-aminopropyltransferase | H(+) + 5'-S-methyl-5'-thioadenosine + spermine(4+) <-> spermidine(3+) + S-adenosylmethioninaminium | intracellular | 2.5.1.16, 2.5.1.22 | CCDC5180_2370 | -
MNXR579_i: S-Adenosyl-L-homocysteine homocysteinylribohydrolase | adenine + S-(5-deoxy-D-ribos-5-yl)-L-homocysteine zwitterion <-> S-adenosyl-L-homocysteine + H2O | intracellular | 3.2.2.9 | CCDC5180_0082 | -